One subsystem of AGORA2 Mycobacterium abscessus subsp bolletii 50594, a genome-scale metabolic model of Mycobacterium abscessus subsp bolletii 50594, version 2.01: 3 reactions and 11 genes.
Reactions are grouped by the subsystem they have in other AGORA2 strains.

1. Superoxide Dismutase, EC 1.15.1.1
   2 proton + 2 superoxide → Hydrogen peroxide + O2  (cytoplasm)
   Genes: MASS_RS20155 or MASS_RS21210

2. hydrogen peroxide reductase (thioredoxin), EC 1.11.1.7
   Hydrogen peroxide + Reduced thioredoxin → 2 Water + Oxidized thioredoxin  (cytoplasm)
   Genes: MASS_RS13760 or MASS_RS03800

3. Hydrogen-Peroxide:Hydrogen-Peroxide Oxidoreductase Ec:1.11.1.6
   2 Hydrogen peroxide → 2 Water + O2  (cytoplasm)
   Genes: MASS_RS19915 or MASS_RS22425 or MASS_RS12665 or MASS_RS19910 or MASS_RS01885 or MASS_RS12310 or MASS_RS09505

Subsystem: ROS detoxification